Glyoxylate and dicarboxylate metabolism - Flavobacterium psychrophilum V4-24
KEGG pathway fpw00630
Organism: Flavobacterium psychrophilum V4-24 (Prokaryotes > Bacteria > Bacteroidota > Flavobacterium)
Genes are placed on KEGG's reference pathway by orthology. The organism may not use every step.
Only part of this genome's gene assignments is listed here.
Class: Metabolism > Carbohydrate metabolism

Glyoxylate cycle (module M00012, partly present)
1. Acetyl-CoA + Oxaloacetate <=> Citrate. Citrate + CoA <=> Acetyl-CoA + H2O + Oxaloacetate (R00351, EC 2.3.3.1). Catalysed by citrate synthase: gltA (IA04_06180).
2. Citrate <=> cis-Aconitate. Citrate <=> cis-Aconitate + H2O (R01325, EC 4.2.1.3). Catalysed by aconitate hydratase: IA04_05450.
3. cis-Aconitate <=> Isocitrate. Isocitrate <=> cis-Aconitate + H2O (R01900, EC 4.2.1.3). Catalysed by aconitate hydratase: IA04_05450.
4. Isocitrate => Glyoxylate. Reaction R00479.
5. Acetyl-CoA + Glyoxylate => (S)-Malate. Reaction R00472 or R00473 then R10612.
6. (S)-Malate <=> Oxaloacetate. (S)-Malate + NAD+ <=> Oxaloacetate + NADH + H+ (R00342, EC 1.1.1.37). Catalysed by malate dehydrogenase: IA04_02550.

Propanoyl-CoA metabolism, propanoyl-CoA => succinyl-CoA (module M00741, partly present)
1. Propanoyl-CoA => (S)-Methylmalonyl-CoA. Reaction R01859.
2. (S)-Methylmalonyl-CoA => (R)-Methylmalonyl-CoA. (R)-Methylmalonyl-CoA <=> (S)-Methylmalonyl-CoA (R02765, EC 5.1.99.1). Catalysed by methylmalonyl-CoA/ethylmalonyl-CoA epimerase: IA04_01075.
3. (R)-Methylmalonyl-CoA <=> Succinyl-CoA (R00833, EC 5.4.99.2). Catalysed by methylmalonyl-CoA mutase: IA04_05230, IA04_05240.

Further reactions
- Acetyl-CoA => Acetoacetyl-CoA. 2 Acetyl-CoA <=> CoA + Acetoacetyl-CoA (R00238, EC 2.3.1.9). Catalysed by acetyl-CoA C-acetyltransferase: IA04_03775, IA04_07580.
- (2S)-Ethylmalonyl-CoA <=> (2R)-Ethylmalonyl-CoA (R09979, EC 5.1.99.1). Catalysed by methylmalonyl-CoA/ethylmalonyl-CoA epimerase: IA04_01075.
- Glycine => L-Serine. 5,10-Methylenetetrahydrofolate + Glycine + H2O <=> Tetrahydrofolate + L-Serine (R00945, EC 2.1.2.1). Catalysed by glycine hydroxymethyltransferase: glyA (IA04_03315).
- Glycine => Ammonia. Glycine + Tetrahydrofolate + NAD+ <=> 5,10-Methylenetetrahydrofolate + Ammonia + CO2 + NADH + H+ (R01221, EC 1.4.1.27). Catalysed by glycine cleavage system P protein (glycine dehydrogenase): IA04_06505; dihydrolipoyl dehydrogenase: IA04_03450, IA04_08350; glycine cleavage system T protein (aminomethyltransferase): IA04_03805.
- L-Glutamate => L-Glutamine. ATP + L-Glutamate + Ammonia <=> ADP + Orthophosphate + L-Glutamine (R00253, EC 6.3.1.2). Catalysed by glutamine synthetase: IA04_02635.
- Acetate => Acetyl-CoA. ATP + Acetate + CoA <=> AMP + Diphosphate + Acetyl-CoA (R00235, EC 6.2.1.1). Catalysed by acetyl-CoA synthetase: IA04_04335.

Modules complete in this genome
- Glycine cleavage system (M00621)
